Nicotinate and nicotinamide metabolism - Methylomonas sp. LL1
KEGG pathway mell00760
Organism: Methylomonas sp. LL1 (Prokaryotes > Bacteria > other Gammaproteobacteria > Methylomonas)
Genes are placed on KEGG's reference pathway by orthology. The organism may not use every step.
Class: Metabolism > Metabolism of cofactors and vitamins

## NAD biosynthesis, aspartate => quinolinate => NAD (module M00115, complete in this genome)
(1) L-Aspartate => Iminoaspartate. L-Aspartate + Oxygen <=> Iminoaspartate + Hydrogen peroxide (R00481, EC 1.4.3.16). Catalysed by L-aspartate oxidase: nadB (IVG45_06680).
(2) Iminoaspartate => Quinolinate. Quinolinate + 2 H2O + Orthophosphate <=> Iminoaspartate + Glycerone phosphate (R04292, EC 2.5.1.72). Catalysed by quinolinate synthase: nadA (IVG45_12530).
(3) Quinolinate => Nicotinate D-ribonucleotide. Nicotinate D-ribonucleotide + Diphosphate + CO2 <=> Quinolinate + 5-Phospho-alpha-D-ribose 1-diphosphate (R03348, EC 2.4.2.19). Catalysed by nicotinate-nucleotide pyrophosphorylase (carboxylating): nadC (IVG45_17545).
(4) Nicotinate D-ribonucleotide <=> Deamino-NAD+. ATP + Nicotinate D-ribonucleotide <=> Diphosphate + Deamino-NAD+ (R03005, EC 2.7.7.18). Catalysed by nicotinate-nucleotide adenylyltransferase: nadD (IVG45_04085).
(5) Deamino-NAD+ => NAD+. ATP + Deamino-NAD+ + L-Glutamine + H2O <=> AMP + Diphosphate + NAD+ + L-Glutamate (R00257, EC 6.3.5.1). Catalysed by NAD+ synthase (glutamine-hydrolysing): IVG45_19705.

## Further reactions
Nicotinate D-ribonucleotide => Nicotinate D-ribonucleoside. Nicotinate D-ribonucleotide + H2O <=> Nicotinate D-ribonucleoside + Orthophosphate (R03346, EC 3.1.3.5). Catalysed by 5'-nucleotidase: IVG45_01750; 5'/3'-nucleotidase: surE (IVG45_14480).
Deamino-NAD+ => Nicotinate D-ribonucleotide. Deamino-NAD+ + H2O <=> AMP + Nicotinate D-ribonucleotide (R03004, EC 3.6.1.9). Catalysed by nucleoside triphosphate diphosphatase: mazG (IVG45_05135).
NAD+ => Nicotinamide D-ribonucleotide. NAD+ + H2O <=> AMP + Nicotinamide D-ribonucleotide (R00103, EC 3.6.1.9). Catalysed by nucleoside triphosphate diphosphatase: mazG.
Nicotinamide D-ribonucleotide <=> NAD+. ATP + Nicotinamide D-ribonucleotide <=> Diphosphate + NAD+ (R00137, EC 2.7.7.18). Catalysed by nicotinate-nucleotide adenylyltransferase: nadD.
NAD+ => NADP+. ATP + NAD+ <=> ADP + NADP+ (R00104, EC 2.7.1.23). Catalysed by NAD+ kinase: IVG45_21395.
NAD+ <=> NADP+. NADPH + NAD+ + H+ <=> NADP+ + NADH + H+ (R13176, EC 7.1.1.1). Catalysed by proton-translocating NAD(P)+ transhydrogenase subunit alpha: IVG45_02755; proton-translocating NAD(P)+ transhydrogenase subunit beta: pntB (IVG45_02750).
Nicotinamide D-ribonucleotide => Nicotinate D-ribonucleotide. Nicotinamide D-ribonucleotide + H2O <=> Nicotinate D-ribonucleotide + Ammonia (R02322, EC 3.5.1.42). Catalysed by nicotinamide-nucleotide amidase: IVG45_17685.
Nicotinamide D-ribonucleotide => Nicotinamide-beta-riboside. Nicotinamide D-ribonucleotide + H2O <=> Nicotinamide-beta-riboside + Orthophosphate (R02323, EC 3.1.3.5). Catalysed by 5'-nucleotidase: IVG45_01750; 5'/3'-nucleotidase: surE.

## Modules complete in this genome
NAD biosynthesis, aspartate => quinolinate => NAD (M00115)
